A KEGG organism pathway
Organism: Rhizobium sp. 32-5/1 (Prokaryotes > Bacteria > Alphaproteobacteria > Rhizobium)
Genes are placed on KEGG's reference pathway by orthology. The organism may not use every step.
Only part of this genome's gene assignments is listed here.

Reactions
* Pyruvate => (S)-2-Acetolactate. (S)-2-Acetolactate + CO2 <=> 2 Pyruvate (R00226, EC 2.2.1.6). Catalysed by acetolactate synthase I/III small subunit: ilvN (P6U16_19935).
* Poly-beta-hydroxybutyrate <=> (R)-3-((R)-3-Hydroxybutanoyloxy)butanoate. Poly-beta-hydroxybutyrate + H2O <=> Poly[(R)-3-hydroxybutanoate]x + (R)-3-((R)-3-Hydroxybutanoyloxy)butanoate (R05118, EC 3.1.1.75). Catalysed by poly(3-hydroxybutyrate) depolymerase: phaZ (P6U16_11500).

This pathway is Butanoate metabolism - Rhizobium sp. 32-5/1.
KEGG pathway rhio00650
Class: Metabolism > Carbohydrate metabolism
